One subsystem of SRR9275141.asm1 (Gibbons-Lab/2021_microbiome_course_data), a genome-scale metabolic model of an organism or community that the file does not name: 4 reactions and 2 genes.
The model file names no subsystems; reactions are grouped by the subsystem or pathway that their identifiers have in BiGG, VMH, KEGG or MetaCyc, so a group may be only a fragment of its pathway.

1. Chloramphenicol extrusion via ABC system
   ATP [cytosol] + Chloramphenicol [cytosol] + H2O [cytosol] -> ADP [cytosol] + Chloramphenicol [extracellular space] + H+ [cytosol] + Phosphate [cytosol]
   Genes: k141_42_63

2. Formaldehyde extrusion  pp
   Formaldehyde [cytosol] + H+ [periplasm] -> Formaldehyde [periplasm] + H+ [cytosol]
   Genes: k141_26_70

3. Indole 3 acetic acid export  periplasm
   H+ [periplasm] + Indole 3 acetate [cytosol] -> H+ [cytosol] + Indole 3 acetate [periplasm]

4. Phenylethanol extrusiont via ABC system
   ATP [cytosol] + H2O [cytosol] + Phenylethyl alcohol [cytosol] -> ADP [cytosol] + H+ [cytosol] + Phenylethyl alcohol [extracellular space] + Phosphate [cytosol]
   Genes: k141_42_63

Genes: k141_42_63, k141_26_70

Subsystem: Transport, solvent extrusion